AGORA2 Sarcina nov ERR1204023: Butanoate metabolism
Organism: Sarcina nov ERR1204023
5 reactions and 6 genes.

1. 4-Hydroxybutanoate:NAD+ oxidoreductase, EC 1.1.1.61
   4-Hydroxybutanoate + NAD+ ⇌ H+ + NADH + Succinic semialdehyde  (cytosol)
   Genes: ERR1204023.contigs.RAST.CDS.1037
   MetaNetX MNXR5495

2. acetyl-CoA: 4-hydroxybutanoate CoA transferase, EC 2.8.3.-
   4-Hydroxybutanoate + Acetyl-CoA ⇌ 4-Hydroxybutyryl-CoA + Acetate  (cytosol)
   Genes: ERR1204023.contigs.RAST.CDS.1400
   MetaNetX MNXR16028

3. acyl-CoA dehydrogenase (butanoyl-CoA), EC 1.3.8.1
   crotonoyl-CoA(4-) + H+ + NADH ⇌ Butanoyl-CoA + NAD+  (cytosol)
   Genes: ERR1204023.contigs.RAST.CDS.620 or ERR1204023.contigs.RAST.CDS.2311
   MetaNetX MNXR410

4. Butyrate kinase, reversible, EC 2.7.2.7
   ATP + Butyrate ⇌ ADP + Butanoyl phosphate  (cytosol)
   Genes: ERR1204023.contigs.RAST.CDS.2264
   MetaNetX MNXR6040

5. acetoacetyl-CoA reductase reversible
   Acetoacetyl-CoA + H+ + NADPH → (S)-3-hydroxybutanoyl-CoA(4-) + NADP+  (cytosol)
   Genes: ERR1204023.contigs.RAST.CDS.2314